One subsystem of AGORA2 Salmonella enterica subsp enterica serovar Enteritidis str CVM 81 2490, a genome-scale metabolic model of Salmonella enterica subsp enterica serovar Enteritidis str CVM 81 2490, version 2.01: 5 reactions and 6 genes.

- L-Carnitinyl-CoA <-> crotonobetainyl-CoA + H2O in the cytosol. Carnityl-CoA dehydratse (EC 4.2.1.149), encoded by SEEE2490_RS34175.
- 2,3-Dihydroxybenzoate + ATP + H+ -> (2,3-Dihydroxybenzoyl)adenylate + Diphosphate in the cytosol. 2,3-dihydroxybenzoate adenylate synthase (EC 2.7.7.58), encoded by SEEE2490_RS31915.
- NADP+ + Protein dithiol <-> H+ + NADPH + Protein disulfide in the cytosol. NADPH protein-disulfide oxidoreductase, encoded by SEEE2490_RS29600.
- Ubiquinone-8 + Tricarballylate -> cis-Aconitate + Ubiquinol-8 in the cytosol. Tricarballylate oxidase, encoded by SEEE2490_RS24195 and SEEE2490_RS24200.
- H2O + Peptide-L-methionine + Oxidized thioredoxin <-> Peptide-L-methionine (R)-S-oxide + Reduced thioredoxin in the cytosol. Peptide-methionine thioredoxin-disulfide S-oxidoreductase, encoded by SEEE2490_RS28560.

Subsystem: Others